Ubiquinone and other terpenoid-quinone biosynthesis in Staphylococcus epidermidis NIHLM053
Subsystem of AGORA2 Staphylococcus epidermidis NIHLM053, a genome-scale metabolic model of Staphylococcus epidermidis NIHLM053, version 2.01. It holds 24 reactions and 10 genes.

1. Chorismate pyruvate lyase, EC 4.1.3.40
   chorismate → 4-hydroxybenzoate + Pyruvate  (cytosol)
   MetaNetX MNXR1161

2. Hydroxybenzoate octaprenyltransferase, EC 2.5.1.39
   4-hydroxybenzoate + all-trans-Octaprenyl diphosphate → 3-Octaprenyl-4-hydroxybenzoate + Diphosphate  (cytosol)
   MetaNetX MNXR55621

3. Octaprenyl-hydroxybenzoate decarboxylase, EC 4.1.1.-
   3-Octaprenyl-4-hydroxybenzoate + H+ → 2-Octaprenylphenol + CO2  (cytosol)
   MetaNetX MNXR3978

4. 2-Octaprenylphenol hydroxylase (anaerobic)
   2-Octaprenylphenol + 2 ATP + 3 H2O + NAD+ → 2-Octaprenyl-6-hydroxyphenol + 2 ADP + 3 H+ + NADH + 2 phosphate  (cytosol)
   MetaNetX MNXR3981

5. 2-octaprenyl-6-hydroxyphenol methylase, EC 2.1.1.222, 2.1.1.64
   2-Octaprenyl-6-hydroxyphenol + S-Adenosyl-L-methionine → 2-Octaprenyl-6-methoxyphenol + S-Adenosyl-L-homocysteine + H+  (cytosol)
   MetaNetX MNXR3953

6. 2-octaprenyl-6-methoxyphenol hydroxylase (anaerobic), EC 1.14.13.-
   2-Octaprenyl-6-methoxyphenol + 2 ATP + 3 H2O + NAD+ → 2-Octaprenyl-6-methoxy-1,4-benzoquinol + 2 ADP + 3 H+ + NADH + 2 phosphate  (cytosol)

7. 2-Octaprenyl-6-methoxy-benzoquinol methylase, EC 2.1.1.201
   2-Octaprenyl-6-methoxy-1,4-benzoquinol + S-Adenosyl-L-methionine → 2-Octaprenyl-3-methyl-6-methoxy- 1,4-benzoquinol + S-Adenosyl-L-homocysteine + H+  (cytosol)
   MetaNetX MNXR69584

8. 2-Octaprenyl-3-methyl-6-methoxy-1,4-benzoquinol hydroxylase (anaerobic), EC 1.14.13.-
   2-Octaprenyl-3-methyl-6-methoxy- 1,4-benzoquinol + 2 ATP + 3 H2O + NAD+ → 2-Octaprenyl-3-methyl-5-hydroxy-6-methoxy-1,4-benzoquinol + 2 ADP + 3 H+ + NADH + 2 phosphate  (cytosol)
   MetaNetX MNXR69587

9. 3-Dimethylubiquinonol 3-methyltransferase, EC 2.1.1.64
   2-Octaprenyl-3-methyl-5-hydroxy-6-methoxy-1,4-benzoquinol + S-Adenosyl-L-methionine → S-Adenosyl-L-homocysteine + H+ + Ubiquinol-8  (cytosol)
   MetaNetX MNXR1632

10. S-adenosylmethione,2-demthylmenaquinone methyltransferase (menaquinone 7)
   S-Adenosyl-L-homocysteine + Menaquinol 7 + NADP+ → 2-Demethylmenaquinone 7 + S-Adenosyl-L-methionine + NADPH  (cytosol)
   MetaNetX MNXR93929

11. 1,4-dihydroxy-2-naphthoate polyprenyltransferase, EC 2.5.1.74
   2-Demethylmenaquinone 7 + CO2 + NADH + Diphosphate → 1,4-Dihydroxy-2-naphthoate + all-trans-Heptaprenyl diphosphate + NAD+  (cytosol)
   MetaNetX MNXR79883

12. 1,4-dihydroxy-2-naphthoate octaprenyltransferase
   1,4-Dihydroxy-2-naphthoate + all-trans-Octaprenyl diphosphate → 2-Demethylmenaquinone 8 + CO2 + H+ + Diphosphate  (cytosol)
   Genes: 979206.3.1003.peg

13. S-adenosylmethione:2-demthylmenaquinone methyltransferase (menaquinone 8)
   2-Demethylmenaquinone 8 + S-Adenosyl-L-methionine ⇌ S-Adenosyl-L-homocysteine + H+ + Menaquinone 8  (cytosol)
   Genes: 979206.3.697.peg
   MetaNetX MNXR68360

14. 1,4-dihydroxy-2-naphthoate octaprenyltransferase, EC 2.5.1.74
   1,4-Dihydroxy-2-naphthoate + H+ + all-trans-Octaprenyl diphosphate → 2-Demethylmenaquinol 8 + CO2 + Diphosphate  (cytosol)
   MetaNetX MNXR55224

15. S-adenosylmethione:2-demthylmenaquinole methyltransferase (menaquinone 8), EC 2.1.1.163
   2-Demethylmenaquinol 8 + S-Adenosyl-L-methionine → S-Adenosyl-L-homocysteine + H+ + Menaquinol 8  (cytosol)
   MetaNetX MNXR710

16. 2 succinyl 6 hydroxy 2 4 cyclohexadiene 1 carboxylate synthase, EC 4.2.99.20, 2.2.1.9
   2-Oxoglutarate + H+ + Isochorismate ⇌ 2-Succinyl-6-hydroxy-2,4-cyclohexadiene-1-carboxylate + CO2 + Pyruvate  (cytosol)
   MetaNetX MNXR27537

17. O-succinylbenzoate-CoA synthase, EC 4.2.1.-
   2-Succinyl-6-hydroxy-2,4-cyclohexadiene-1-carboxylate → H2O + o-Succinylbenzoate  (cytosol)
   Genes: 979206.3.1585.peg
   MetaNetX MNXR4945

18. o-succinylbenzoate-CoA ligase, EC 6.2.1.26
   ATP + CoA + o-Succinylbenzoate → AMP + Diphosphate + O-Succinylbenzoyl-CoA  (cytosol)
   Genes: 979206.3.1586.peg
   MetaNetX MNXR4944

19. 1,4-dihydroxy-2-naphthoyl-CoA synthase
   H+ + O-Succinylbenzoyl-CoA → 1,4-Dihydroxy-2-naphthoyl-CoA + H2O  (cytosol)
   Genes: HMPREF9988_RS05135

20. 1,4-dihydroxy-2-naphthoyl-CoA hydrolase
   1,4-Dihydroxy-2-naphthoyl-CoA + H2O → CoA + 1,4-Dihydroxy-2-naphthoate + H+  (cytosol)
   Genes: 979206.3.273.peg

21. naphthoate synthase, EC 4.1.3.36
   O-Succinylbenzoyl-CoA → CoA + 1,4-Dihydroxy-2-naphthoate  (cytosol)
   Genes: 979206.3.1007.peg
   MetaNetX MNXR3857

22. isochorismate synthase, EC 5.4.99.6
   chorismate ⇌ Isochorismate  (cytosol)
   Genes: 979206.3.1004.peg
   MetaNetX MNXR3070

23. 2-succinyl-5-enolpyruvyl-6-hydroxy-3-cyclohexene-1-carboxylic-acid synthase, EC 2.2.1.9
   2-Oxoglutarate + H+ + Isochorismate → 2-Succinyl-5-enolpyruvyl-6-hydroxy-3-cyclohexene-1-carboxylate + CO2  (cytosol)
   Genes: 979206.3.1005.peg
   MetaNetX MNXR57284

24. 2-succinyl-6-hydroxy-2,4-cyclohexadiene-1-carboxylate synthase, EC 4.2.99.20
   2-Succinyl-5-enolpyruvyl-6-hydroxy-3-cyclohexene-1-carboxylate → 2-Succinyl-6-hydroxy-2,4-cyclohexadiene-1-carboxylate + Pyruvate  (cytosol)
   Genes: 979206.3.1006.peg
   MetaNetX MNXR57288